One subsystem of AGORA2 Clostridium clostridioforme 90A3, a genome-scale metabolic model of Clostridium clostridioforme 90A3, version 2.01: 4 reactions and 8 genes.

- phosphate + Sucrose <-> D-Fructose + D-Glucose 1-phosphate in the cytosol. Glucosyltransferase IV, reversible (EC 2.4.1.-), encoded by HMPREF1088_RS08520 or HMPREF1088_RS08515. MetaNetX MNXR79288.
- D-Glycero-D-manno-heptose 1,7-bisphosphate + H2O -> D-Glycero-D-manno-heptose 1-phosphate + phosphate in the cytosol. D-glycero-D-manno-heptose 1,7-bisphosphate phosphatase (EC 3.1.3.82, 3.1.3.83), encoded by HMPREF1088_RS03635. MetaNetX MNXR2786.
- CTP + 3-Deoxy-D-manno-2-octulosonate -> CMP-3-deoxy-D-manno-octulosonate + Diphosphate in the cytosol. 3-deoxy-manno-octulosonate cytidylyltransferase (EC 2.7.7.38), encoded by WP_002583365.1 or HMPREF1088_RS13255. MetaNetX MNXR69298.
- dTDP-4-dehydro-6-deoxy-L-mannose(2-) + H+ + NADPH <-> dTDP-L-rhamnose + NADP+ in the cytosol. dTDP-4-dehydrorhamnose reductase, reversible (EC 1.1.1.133), encoded by (HMPREF1088_RS03885 or HMPREF1088_RS02280 or HMPREF1088_RS25230) or (HMPREF1088_RS03885 or HMPREF1088_RS25230 or HMPREF1088_RS02280). MetaNetX MNXR69950.

Genes: HMPREF1088_RS08520, HMPREF1088_RS08515, HMPREF1088_RS03635, WP_002583365.1, HMPREF1088_RS13255, HMPREF1088_RS03885, HMPREF1088_RS02280, HMPREF1088_RS25230

Subsystem: Lipopolysaccharide biosynthesis